Glycine, serine and threonine metabolism in an organism or community that the file does not name
Subsystem of 2014_08_09_imbalanced_rxns (marichards/methanococcus), a genome-scale metabolic model of an organism or community that the file does not name. It holds 18 reactions and 14 genes.
The model file names no subsystems; reactions are grouped by the subsystem or pathway that their identifiers have in BiGG, VMH, KEGG or MetaCyc, so a group may be only a fragment of its pathway.

- NADP + L-Homoserine <=> H + NADPH + L-Aspartate4-semialdehyde in the cytosol. L-Homoserine:NADP+ oxidoreductase (EC 1.1.1.3), encoded by mmp1702.
- NAD + L-Homoserine <=> H + NADH + L-Aspartate4-semialdehyde in the cytosol. L-Homoserine:NAD+ oxidoreductase (EC 1.1.1.3), encoded by mmp1702.
- NAD + 3-Phosphoglycerate <=> H + NADH + 3-Phosphonooxypyruvate in the cytosol. 3-Phospho-D-glycerate:NAD+ 2-oxidoreductase (EC 1.1.1.95), encoded by mmp1588 or mmp0870.
- 3-Phosphonooxypyruvate + L-Glutamate => 2-Oxoglutarate + phosphoserine in the cytosol. 3-Phosphoserine:2-oxoglutarate aminotransferase (EC 2.6.1.52), encoded by mmp0391.
- H2O + phosphoserine => H + Phosphate + L-Serine in the cytosol. L-O-Phosphoserine phosphohydrolase (EC 3.1.3.3), encoded by mmp0542 or mmp0541.
- L-Serine + Indoleglycerol_phosphate => H2O + Glyceraldehyde3-phosphate + L-Tryptophan in the cytosol. L-Serine hydro-lyase (adding indoleglycerol-phosphate) (EC 4.2.1.20), encoded by mmp1002 and mmp1003.
- L-Serine + Tetrahydrofolate => H2O + Glycine + 5-10-Methylenetetrahydrofolate in the cytosol. 5,10-Methylenetetrahydrofolate:glycine hydroxymethyltransferase (EC 2.1.2.1), no gene assigned.
- H2S + L-Serine => H2O + L-Cysteine in the cytosol. L-Serine hydro-lyase (adding homocysteine) (EC 4.2.1.22), no gene assigned.
- L-Homoserine + ATP <=> ADP + O-Phospho-L-homoserine in the cytosol. ATP:L-homoserine O-phosphotransferase (EC 2.7.1.39), encoded by mmp0295.
- H2O + O-Phospho-L-homoserine => H + L-Threonine + Phosphate in the cytosol. O-Phospho-L-homoserine phospho-lyase (adding water) (EC 4.2.3.1, 4.2.99.2), encoded by mmp0135.
- L-Threonine => NH3 + 2-Oxobutyrate in the cytosol. L-threonine ammonia-lyase (EC 4.3.1.19), no gene assigned.
- L-Threonine + NAD => H + NADH + L-2-Amino-acetoacetate in the cytosol. L-Threonine:NAD+ oxidoreductase (EC 1.1.1.103), no gene assigned.
- CoA + L-2-Amino-acetoacetate => Acetyl-CoA + Glycine in the cytosol. Succinyl-CoA:glycine C-succinyl-transferase(decarboxylating) (EC 2.3.1.29), encoded by mmp1574.
- L-Threonine => Glycine + Acetaldehyde in the cytosol. L-Threonine acetaldehyde-lyase (EC 4.1.2.5), no gene assigned.
- H + ATP + L-Aspartate <=> ADP + 4-Phospho-L-aspartate in the cytosol. ATP:L-aspartate 4-phosphotransferase (EC 2.7.2.4), encoded by mmp1017.
- NADPH + 4-Phospho-L-aspartate => NADP + Phosphate + L-Aspartate4-semialdehyde in the cytosol. L-Aspartate-4-semialdehyde:NADP+ oxidoreductase (phosphorylating) (EC 1.2.1.11), encoded by mmp1391.
- NAD + Dihydrolipolprotein <=> H + NADH + Lipoylprotein in the cytosol. dihydrolipoylprotein:NAD+ oxidoreductase (EC 1.8.1.4), encoded by mmp1332.
- NAD + 1-Aminopropan-2-ol => H + NADH + Aminoacetone in the cytosol. (R)-1-Aminopropan-2-ol:NAD+ oxidoreductase (EC 1.1.1.75), no gene assigned.